# 2-Oxocarboxylic acid metabolism - Minwuia sp. contig_746
KEGG pathway minw01210
Organism: Minwuia sp. contig_746 (Prokaryotes > Bacteria > Alphaproteobacteria > Minwuia)
Derived from the reference map by orthology, which does not show that the pathway is active here.
Only part of this genome's gene assignments is listed here.
Class: Pathway map

2-Oxocarboxylic acids, also called 2-oxo acids and alpha-keto acids, are the most elementary set of metabolites that includes pyruvate (2-oxopropanoate), 2-oxobutanoate, oxaloacetate (2-oxosuccinate) and 2-oxoglutarate. This diagram illustrates the architecture of chain extension and modification reaction modules for 2-oxocarboxylic acids. The chain extension module RM001 is a tricarboxylic pathway where acetyl-CoA derived carbon is used to extend the chain length by one. The chain modification modules RM002 (including RM032) and RM033, together with a reductive amination step (RC00006 or RC00036), generate basic and branched-chain amino acids, respectively. The modification module RM030 is used in the biosynthesis of glucosinolates, a class of plant secondary metabolites, for conversion to oxime followed by addition of thio-glucose moiety. Furthermore, the chain extension from 2-oxoadipate to 2-oxosuberate is followed by coenzyme B biosynthesis in methonogenic archaea.

Valine/isoleucine biosynthesis, pyruvate => valine / 2-oxobutanoate => isoleucine (module M00019, complete in this genome):
1) Pyruvate => (S)-2-Acetolactate. (S)-2-Acetolactate + CO2 <=> 2 Pyruvate (R00226, EC 2.2.1.6). Catalysed by acetolactate synthase I/III small subunit: ilvN (ACMVY4_01780).
2) (S)-2-Acetolactate <=> 3-Hydroxy-3-methyl-2-oxobutanoic acid (R05071, EC 1.1.1.86). Catalysed by ketol-acid reductoisomerase: ilvC (ACMVY4_01775).
3) 3-Hydroxy-3-methyl-2-oxobutanoic acid => (R)-2,3-Dihydroxy-3-methylbutanoate. (R)-2,3-Dihydroxy-3-methylbutanoate + NADP+ <=> 3-Hydroxy-3-methyl-2-oxobutanoic acid + NADPH + H+ (R04440, EC 1.1.1.86). Catalysed by ketol-acid reductoisomerase: ilvC.
* Alternative to steps 2-3: (S)-2-Acetolactate => (R)-2,3-Dihydroxy-3-methylbutanoate. (R)-2,3-Dihydroxy-3-methylbutanoate + NADP+ <=> (S)-2-Acetolactate + NADPH + H+ (R04439, EC 1.1.1.86). Catalysed by ketol-acid reductoisomerase: ilvC.
4) (R)-2,3-Dihydroxy-3-methylbutanoate => 3-Methyl-2-oxobutanoic acid. (R)-2,3-Dihydroxy-3-methylbutanoate <=> 3-Methyl-2-oxobutanoic acid + H2O (R04441, EC 4.2.1.9). Catalysed by dihydroxy-acid dehydratase: ilvD (ACMVY4_14740), ilvD (ACMVY4_22030).
5) 3-Methyl-2-oxobutanoic acid <=> L-Valine. Reaction R01214.
6) New starting compound: 2-Oxobutanoate => (S)-2-Aceto-2-hydroxybutanoate. Pyruvate + 2-Oxobutanoate <=> (S)-2-Aceto-2-hydroxybutanoate + CO2 (R08648, EC 2.2.1.6). Catalysed by acetolactate synthase I/III small subunit: ilvN.
7) (S)-2-Aceto-2-hydroxybutanoate <=> (R)-3-Hydroxy-3-methyl-2-oxopentanoate (R05069, EC 1.1.1.86). Catalysed by ketol-acid reductoisomerase: ilvC.
8) (R)-3-Hydroxy-3-methyl-2-oxopentanoate => (R)-2,3-Dihydroxy-3-methylpentanoate. (R)-2,3-Dihydroxy-3-methylpentanoate + NADP+ <=> (R)-3-Hydroxy-3-methyl-2-oxopentanoate + NADPH + H+ (R05068, EC 1.1.1.86). Catalysed by ketol-acid reductoisomerase: ilvC.
9) (R)-2,3-Dihydroxy-3-methylpentanoate => (S)-3-Methyl-2-oxopentanoic acid. (R)-2,3-Dihydroxy-3-methylpentanoate <=> (S)-3-Methyl-2-oxopentanoic acid + H2O (R05070, EC 4.2.1.9). Catalysed by dihydroxy-acid dehydratase: ilvD.
10) (S)-3-Methyl-2-oxopentanoic acid <=> L-Isoleucine. Reaction R02199.

Ornithine biosynthesis, glutamate => ornithine (module M00028, complete in this genome):
1) L-Glutamate => N-Acetyl-L-glutamate. Reaction R00259.
2) N-Acetyl-L-glutamate => N-Acetyl-L-glutamate 5-phosphate. ATP + N-Acetyl-L-glutamate <=> ADP + N-Acetyl-L-glutamate 5-phosphate (R02649, EC 2.7.2.8). Catalysed by acetylglutamate kinase: argB (ACMVY4_08755).
3) N-Acetyl-L-glutamate 5-phosphate => N-Acetyl-L-glutamate 5-semialdehyde. N-Acetyl-L-glutamate 5-semialdehyde + Orthophosphate + NADP+ <=> N-Acetyl-L-glutamate 5-phosphate + NADPH + H+ (R03443, EC 1.2.1.38). Catalysed by N-acetyl-gamma-glutamyl-phosphate reductase: argC (ACMVY4_03105).
4) N-Acetyl-L-glutamate 5-semialdehyde => N-Acetylornithine. N-Acetylornithine + 2-Oxoglutarate <=> N-Acetyl-L-glutamate 5-semialdehyde + L-Glutamate (R02283, EC 2.6.1.11). Catalysed by acetylornithine/N-succinyldiaminopimelate aminotransferase: ACMVY4_03210.
5) N-Acetylornithine => L-Ornithine. Reaction R00669 or R02282.

Citrate cycle, first carbon oxidation, oxaloacetate => 2-oxoglutarate (module M00010, complete in this genome):
1) Oxaloacetate + Acetyl-CoA => Citrate. Reaction R00351.
2) Citrate => Isocitrate. Citrate <=> cis-Aconitate + H2O (R01325, EC 4.2.1.3). Catalysed by aconitate hydratase A / 2-methylisocitrate dehydratase: acnA (ACMVY4_09695). Then: Isocitrate <=> cis-Aconitate + H2O (R01900, EC 4.2.1.3). Catalysed by aconitate hydratase A / 2-methylisocitrate dehydratase: acnA. Alternatively: Citrate <=> Isocitrate (R01324, EC 4.2.1.3). Catalysed by aconitate hydratase A / 2-methylisocitrate dehydratase: acnA.
3) Isocitrate => 2-Oxoglutarate. Reaction R01899 then R00268 or R00267 or R00709.

Leucine biosynthesis, 2-oxoisovalerate => 2-oxoisocaproate (module M00432, complete in this genome):
1) 3-Methyl-2-oxobutanoic acid + Acetyl-CoA => alpha-Isopropylmalate. alpha-Isopropylmalate + CoA <=> Acetyl-CoA + 3-Methyl-2-oxobutanoic acid + H2O (R01213, EC 2.3.3.13). Catalysed by 2-isopropylmalate synthase: leuA (ACMVY4_16355), cimA (ACMVY4_17900).
2) alpha-Isopropylmalate => (2R,3S)-3-Isopropylmalate. alpha-Isopropylmalate <=> 2-Isopropylmaleate + H2O (R03968, EC 4.2.1.33). Catalysed by 3-isopropylmalate/(R)-2-methylmalate dehydratase large subunit: leuC (ACMVY4_22300); 3-isopropylmalate/(R)-2-methylmalate dehydratase small subunit: leuD (ACMVY4_22310). Then: (2R,3S)-3-Isopropylmalate <=> 2-Isopropylmaleate + H2O (R04001, EC 4.2.1.33). Catalysed by 3-isopropylmalate/(R)-2-methylmalate dehydratase large subunit: leuC; 3-isopropylmalate/(R)-2-methylmalate dehydratase small subunit: leuD.
3) (2R,3S)-3-Isopropylmalate => 4-Methyl-2-oxopentanoate. Reaction R04426 then R01652.

Further reactions:
* (R)-2-Methylmalate => 2-Methylmaleate. (R)-2-Methylmalate <=> 2-Methylmaleate + H2O (R03896, EC 4.2.1.35). Catalysed by 3-isopropylmalate/(R)-2-methylmalate dehydratase large subunit: leuC; 3-isopropylmalate/(R)-2-methylmalate dehydratase small subunit: leuD.
* 2-Methylmaleate => D-erythro-3-Methylmalate. 2-Methylmaleate + H2O <=> D-erythro-3-Methylmalate (R03898, EC 4.2.1.35). Catalysed by 3-isopropylmalate/(R)-2-methylmalate dehydratase large subunit: leuC; 3-isopropylmalate/(R)-2-methylmalate dehydratase small subunit: leuD.
* L-Aspartate 4-semialdehyde => L-2,4-Diaminobutanoate. L-Glutamate + L-Aspartate 4-semialdehyde <=> 2-Oxoglutarate + L-2,4-Diaminobutanoate (R06977, EC 2.6.1.76). Catalysed by diaminobutyrate-2-oxoglutarate transaminase: ectB (ACMVY4_12910).
* Links 2-Oxoglutarate + L-Phenylalanine and L-Glutamate + Phenylpyruvate. L-Phenylalanine + 2-Oxoglutarate <=> Phenylpyruvate + L-Glutamate (R00694, EC 2.6.1.1). Catalysed by aspartate aminotransferase: ACMVY4_14150.
* Links 2-Oxoglutarate + L-Tyrosine and L-Glutamate + 3-(4-Hydroxyphenyl)pyruvate. L-Tyrosine + 2-Oxoglutarate <=> 3-(4-Hydroxyphenyl)pyruvate + L-Glutamate (R00734, EC 2.6.1.1). Catalysed by aspartate aminotransferase: ACMVY4_14150.
* 2-Oxoglutarate => Succinyl-CoA. 2 Reduced ferredoxin + Succinyl-CoA + CO2 + 2 H+ <=> 2 Oxidized ferredoxin + 2-Oxoglutarate + CoA (R01197, EC 1.2.7.11, 1.2.7.3). Catalysed by 2-oxoglutarate/2-oxoacid ferredoxin oxidoreductase subunit beta: ACMVY4_06040.
* 2-Oxoglutarate => Succinyl-CoA. 2-Oxoglutarate + CoA + NAD+ <=> Succinyl-CoA + CO2 + NADH + H+ (R08549, EC 1.2.1.105). Catalysed by dihydrolipoyl dehydrogenase: lpdA (ACMVY4_04360), lpdA (ACMVY4_17710).
* 2-Oxoadipate => Glutaryl-CoA. 2-Oxoadipate + CoA + NAD+ <=> Glutaryl-CoA + CO2 + NADH + H+ (R01933, EC 1.2.1.-). Catalysed by dihydrolipoyl dehydrogenase: lpdA.
* Pyruvate => Acetyl-CoA. Pyruvate + CoA + NAD+ <=> Acetyl-CoA + CO2 + NADH + H+ (R00209, EC 1.2.1.104). Catalysed by pyruvate dehydrogenase E1 component subunit alpha: pdhA (ACMVY4_17725); dihydrolipoyl dehydrogenase: lpdA.
* Pyruvate => Acetyl-CoA. 2 Reduced ferredoxin + Acetyl-CoA + CO2 + 2 H+ <=> 2 Oxidized ferredoxin + Pyruvate + CoA (R01196, EC 1.2.7.11). Catalysed by 2-oxoglutarate/2-oxoacid ferredoxin oxidoreductase subunit beta: ACMVY4_06040.
* 3-Methyl-2-oxobutanoic acid => 2-Methylpropanoyl-CoA. 3-Methyl-2-oxobutanoic acid + CoA + NAD+ <=> 2-Methylpropanoyl-CoA + CO2 + NADH + H+ (R01210, EC 1.2.1.25). Catalysed by dihydrolipoyl dehydrogenase: lpdA.
* (S)-3-Methyl-2-oxopentanoic acid => (S)-2-Methylbutanoyl-CoA. (S)-3-Methyl-2-oxopentanoic acid + CoA + NAD+ <=> (S)-2-Methylbutanoyl-CoA + CO2 + NADH + H+ (R03171, EC 1.2.1.25). Catalysed by dihydrolipoyl dehydrogenase: lpdA.
* Oxaloacetate <=> L-Aspartate. L-Aspartate + 2-Oxoglutarate <=> Oxaloacetate + L-Glutamate (R00355, EC 2.6.1.1). Catalysed by aspartate aminotransferase: ACMVY4_14150.
* alpha-Isopropylmalate => (2R,3S)-3-Isopropylmalate. (2R,3S)-3-Isopropylmalate <=> alpha-Isopropylmalate (R10170, EC 4.2.1.33). Catalysed by 3-isopropylmalate/(R)-2-methylmalate dehydratase large subunit: leuC; 3-isopropylmalate/(R)-2-methylmalate dehydratase small subunit: leuD.
* 4-Methyl-2-oxopentanoate => 3-Methylbutanoyl-CoA. 4-Methyl-2-oxopentanoate + CoA + NAD+ <=> 3-Methylbutanoyl-CoA + CO2 + NADH + H+ (R01651, EC 1.2.1.25). Catalysed by dihydrolipoyl dehydrogenase: lpdA.
* L-Alanine <=> Pyruvate. L-Alanine + Glyoxylate <=> Pyruvate + Glycine (R00369, EC 2.6.1.44). Catalysed by alanine-glyoxylate transaminase / serine-glyoxylate transaminase / serine-pyruvate transaminase: ACMVY4_01905.
* 2-(2'-Methylthio)ethylmalic acid <=> 3-(2'-Methylthio)ethylmalic acid (R08620, EC 4.2.1.170). Catalysed by 3-isopropylmalate/(R)-2-methylmalate dehydratase large subunit: leuC.
* 2-(3'-Methylthio)propylmalic acid <=> 3-(3'-Methylthio)propylmalic acid (R08624, EC 4.2.1.170). Catalysed by 3-isopropylmalate/(R)-2-methylmalate dehydratase large subunit: leuC.
* 2-(4'-Methylthio)butylmalic acid <=> 3-(4'-Methylthio)butylmalic acid (R08628, EC 4.2.1.170). Catalysed by 3-isopropylmalate/(R)-2-methylmalate dehydratase large subunit: leuC.
* 2-(5'-Methylthio)pentylmalic acid <=> 3-(5'-Methylthio)pentylmalic acid (R08634, EC 4.2.1.170). Catalysed by 3-isopropylmalate/(R)-2-methylmalate dehydratase large subunit: leuC.
* 2-(6'-Methylthio)hexylmalic acid <=> 3-(6'-Methylthio)hexylmalic acid (R08641, EC 4.2.1.170). Catalysed by 3-isopropylmalate/(R)-2-methylmalate dehydratase large subunit: leuC.
* 2-(7'-Methylthio)heptylmalic acid <=> 3-(7'-Methylthio)heptylmalic acid (R08645, EC 4.2.1.170). Catalysed by 3-isopropylmalate/(R)-2-methylmalate dehydratase large subunit: leuC.

Modules complete in this genome:
* Valine/isoleucine biosynthesis, pyruvate => valine / 2-oxobutanoate => isoleucine (M00019)
* Ornithine biosynthesis, glutamate => ornithine (M00028)
* Ectoine biosynthesis, aspartate => ectoine (M00033)
* Citrate cycle, first carbon oxidation, oxaloacetate => 2-oxoglutarate (M00010)
* Citrate cycle, second carbon oxidation, 2-oxoglutarate => oxaloacetate (M00011)
* Leucine biosynthesis, 2-oxoisovalerate => 2-oxoisocaproate (M00432)
